One subsystem of AGORA2 Bacteroides salyersiae WAL 10018, a genome-scale metabolic model of Bacteroides salyersiae WAL 10018, version 2.01: 32 reactions and 21 genes.

1. R07384
   CMP + 2 proton + Plasmenylethanolamine <-> 1-Alkenyl-2-acylglycerol + CDP-ethanolamine(1-)  (cytosol)
   Genes: g.29562.CDS.1035

2. Ethanolamine ammonia-lyase, EC 4.3.1.7
   Ethanolamine -> Acetaldehyde + Ammonium  (cytosol)
   Genes: g.29562.CDS.4281

3. glucosamine-1-phosphate N-acetyltransferase, EC 2.3.1.157
   Acetyl-CoA + D-Glucosamine 1-phosphate -> N-Acetyl-D-glucosamine 1-phosphate + Coenzyme A + proton  (cytosol)
   Genes: 1121101.3.136_5_4.peg

4. glutamine synthetase (uaaAgld), EC 6.3.1.2
   ATP + Ammonium + Undecaprenyl-diphospho-N-acetylmuramoyl-(N-acetylglucosamine)-L-alanyl-D-glutamyl-L-lysyl-D-alanyl-D-alanine -> ADP + proton + hydrogenphosphate + Undecaprenyl-diphospho-N-acetylmuramoyl-(N-acetylglucosamine)-L-alanyl-D-glutaminyl-L-lysyl-D-alanyl-D-alanine  (cytosol)
   Genes: g.29562.CDS.3445

5. phosphoglucosamine mutase, EC 5.4.2.10
   D-Glucosamine 1-phosphate <-> D-Glucosamine 6-phosphate  (cytosol)
   Genes: 1121101.3.3971_3.peg

6. DTDP-4-Dehydrorhamnose 3, 5-Epimerase, EC 5.1.3.13
   dTDP-4-dehydro-6-deoxy-alpha-D-glucose(2-) -> dTDP-4-dehydro-6-deoxy-L-mannose(2-)  (cytosol)
   Genes: g.29562.CDS.3008 or g.29562.CDS.59

7. myristoyl-lipoteichoic acid synthesis (n=24), linked, N-acetylglucosamine substituted, EC 2.7.8.-
   Myristoyllipoteichoic acid (n=24), linked, unsubstituted + 24 UDP-N-acetyl-alpha-D-glucosamine(2-) <-> 24 proton + Myristoyllipoteichoic acid (n=24), linked, N-acetyl-D-glucosamine + 24 UDP  (cytosol)
   Genes: g.29562.CDS.3750 or g.29562.CDS.445 or g.29562.CDS.2704

8. palmitoyl-lipoteichoic acid synthesis (n=24), linked, N-acetylglucosamine substituted, EC 2.7.8.-
   Palmitoyllipoteichoic acid (n=24), linked, unsubstituted + 24 UDP-N-acetyl-alpha-D-glucosamine(2-) <-> 24 proton + Palmitoyllipoteichoic acid (n=24), linked, N-acetyl-D-glucosamine + 24 UDP  (cytosol)
   Genes: g.29562.CDS.3750 or g.29562.CDS.445 or g.29562.CDS.2704

9. stearoyl-lipoteichoic acid synthesis (n=24), linked, N-acetylglucosamine substituted, EC 2.7.8.-
   Stearoyllipoteichoic acid (n=24), linked, unsubstituted + 24 UDP-N-acetyl-alpha-D-glucosamine(2-) <-> 24 proton + Stearoyllipoteichoic acid (n=24), linked, N-acetyl-D-glucosamine + 24 UDP  (cytosol)
   Genes: g.29562.CDS.3750 or g.29562.CDS.2704 or g.29562.CDS.445

10. anteisopentadecanoyl-lipoteichoic acid synthesis (n=24), linked, N-acetylglucosamine substituted, EC 2.7.8.-
   Anteisopentadecanoyllipoteichoic acid (n=24), linked, unsubstituted + 24 UDP-N-acetyl-alpha-D-glucosamine(2-) <-> Anteisopentadecanoyllipoteichoic acid (n=24), linked, N-acetyl-D-glucosamine + 24 proton + 24 UDP  (cytosol)
   Genes: g.29562.CDS.445 or g.29562.CDS.2704 or g.29562.CDS.3750

11. anteisoheptadecanoyl-lipoteichoic acid synthesis (n=24), linked, N-acetylglucosamine substituted, EC 2.7.8.-
   Anteisoheptadecanoyllipoteichoic acid (n=24), linked, unsubstituted + 24 UDP-N-acetyl-alpha-D-glucosamine(2-) <-> Anteisoheptadecanoyllipoteichoic acid (n=24), linked, N-acetyl-D-glucosamine + 24 proton + 24 UDP  (cytosol)
   Genes: g.29562.CDS.445 or g.29562.CDS.2704 or g.29562.CDS.3750

12. isotetradecanoyl-lipoteichoic acid synthesis (n=24), linked, N-acetylglucosamine substituted, EC 2.7.8.-
   Isotetradecanoyllipoteichoic acid (n=24), linked, unsubstituted + 24 UDP-N-acetyl-alpha-D-glucosamine(2-) <-> 24 proton + Isotetradecanoyllipoteichoic acid (n=24), linked, N-acetyl-D-glucosamine + 24 UDP  (cytosol)
   Genes: g.29562.CDS.2704 or g.29562.CDS.445 or g.29562.CDS.3750

13. isopentadecanoyl-lipoteichoic acid synthesis (n=24), linked, N-acetylglucosamine substituted, EC 2.7.8.-
   Isopentadecanoyllipoteichoic acid (n=24), linked, unsubstituted + 24 UDP-N-acetyl-alpha-D-glucosamine(2-) <-> 24 proton + Isopentadecanoyllipoteichoic acid (n=24), linked, N-acetyl-D-glucosamine + 24 UDP  (cytosol)
   Genes: g.29562.CDS.2704 or g.29562.CDS.445 or g.29562.CDS.3750

14. isohexadecanoyl-lipoteichoic acid synthesis (n=24), linked, N-acetylglucosamine substituted, EC 2.7.8.-
   Isohexadecanoyllipoteichoic acid (n=24), linked, unsubstituted + 24 UDP-N-acetyl-alpha-D-glucosamine(2-) <-> 24 proton + Isohexadecanoyllipoteichoic acid (n=24), linked, N-acetyl-D-glucosamine + 24 UDP  (cytosol)
   Genes: g.29562.CDS.3750 or g.29562.CDS.2704 or g.29562.CDS.445

15. isoheptadecanoyl-lipoteichoic acid synthesis (n=24), linked, N-acetylglucosamine substituted, EC 2.7.8.-
   Isoheptadecanoyllipoteichoic acid (n=24), linked, unsubstituted + 24 UDP-N-acetyl-alpha-D-glucosamine(2-) <-> 24 proton + Isoheptadecanoyllipoteichoic acid (n=24), linked, N-acetyl-D-glucosamine + 24 UDP  (cytosol)
   Genes: g.29562.CDS.2704 or g.29562.CDS.445 or g.29562.CDS.3750

16. teichuronic acid n=45 unlinked GalNAc-GlcA repeated
   45 UDP-N-acetyl-D-galactosamine(2-) + 45 UDP-D-glucuronate <-> 45 proton + teichuronic acid (GlcA + GalNac, 45 repeating unit) + 45 UDP + 45 UMP  (cytosol)
   Genes: unknown gene and g.29562.CDS.3539 and unknown genes

17. UDP-N-acetylenolpyruvoylglucosamine reductase, EC 1.1.1.158
   proton + Nicotinamide adenine dinucleotide phosphate - reduced + UDP-N-acetyl-3-O-(1-carboxyvinyl)-D-glucosamine -> Nicotinamide adenine dinucleotide phosphate + UDP-N-acetylmuramate  (cytosol)
   Genes: g.29562.CDS.3815

18. UDP-N-acetylmuramoyl-L-alanine synthetase, EC 6.3.2.8
   L-alanine + ATP + UDP-N-acetylmuramate -> ADP + proton + hydrogenphosphate + UDP-N-acetylmuramoyl-L-alanine  (cytosol)
   Genes: g.29562.CDS.1692

19. UDP-N-acetylmuramoyl-L-alanyl-D-glutamate synthetase, EC 6.3.2.9
   ATP + D-Glutamate + UDP-N-acetylmuramoyl-L-alanine -> ADP + proton + hydrogenphosphate + UDP-N-acetylmuramoyl-L-alanyl-D-glutamate  (cytosol)
   Genes: g.29562.CDS.1903

20. UDP-N-acetylmuramoyl-L-alanyl-D-glutamyl-meso-2,6-diaminopimelate synthetase, EC 6.3.2.13
   meso-2,6-Diaminoheptanedioate + ATP + UDP-N-acetylmuramoyl-L-alanyl-D-glutamate -> ADP + proton + hydrogenphosphate + UDP-N-acetylmuramoyl-L-alanyl-D-gamma-glutamyl-meso-2,6-diaminopimelate  (cytosol)
   Genes: g.29562.CDS.1165

21. UDP-N-acetylmuramoyl-L-alanyl-D-glutamyl-meso-2,6-diaminopimeloyl-D-alanyl-D-alanine synthetase, EC 6.3.2.15
   D-Alanyl-D-alanine + ATP + UDP-N-acetylmuramoyl-L-alanyl-D-gamma-glutamyl-meso-2,6-diaminopimelate -> ADP + proton + hydrogenphosphate + UDP-N-acetylmuramoyl-L-alanyl-D-glutamyl-meso-2,6-diaminopimeloyl-D-alanyl-D-alanine  (cytosol)
   Genes: g.29562.CDS.949 or g.29562.CDS.1196

22. phospho-N-acetylmuramoyl-pentapeptide-transferase (meso-2,6-diaminopimelate), EC 2.7.8.13
   Undecaprenyl phosphate + UDP-N-acetylmuramoyl-L-alanyl-D-glutamyl-meso-2,6-diaminopimeloyl-D-alanyl-D-alanine -> Undecaprenyl-diphospho-N-acetylmuramoyl-L-alanyl-D-glutamyl-meso-2,6-diaminopimeloyl-D-alanyl-D-alanine + UMP  (cytosol)
   Genes: g.29562.CDS.1035

23. UDP-N-acetylglucosamine-N-acetylmuramyl-(pentapeptide)pyrophosphoryl-undecaprenol N-acetylglucosamine transferase, EC 2.4.1.227
   UDP-N-acetyl-alpha-D-glucosamine(2-) + Undecaprenyl-diphospho-N-acetylmuramoyl-L-alanyl-D-glutamyl-meso-2,6-diaminopimeloyl-D-alanyl-D-alanine -> proton + Undecaprenyl-diphospho-N-acetylmuramoyl-(N-acetylglucosamine)-L-ala-D-glu-meso-2,6-diaminopimeloyl-D-ala-D-ala + UDP  (cytosol)
   Genes: g.29562.CDS.1764

24. glutamine synthetase (uaagmda), EC 6.3.1.2
   ATP + Ammonium + Undecaprenyl-diphospho-N-acetylmuramoyl-(N-acetylglucosamine)-L-ala-D-glu-meso-2,6-diaminopimeloyl-D-ala-D-ala -> ADP + proton + hydrogenphosphate + Undecaprenyl-diphospho-N-acetylmuramoyl-(N-acetylglucosamine)-L-alanyl-D-glutaminyl-meso-2,6-diaminopimeloyl-D-alanyl-D-alanine  (cytosol)
   Genes: g.29562.CDS.3445

25. Peptidoglycan subunit synthesis
   Peptidoglycan polymer (n-1 subunits) + proton + Undecaprenyl-diphospho-N-acetylmuramoyl-(N-acetylglucosamine)-L-ala-D-glu-meso-2,6-diaminopimeloyl-D-ala-D-ala -> Peptidoglycan polymer (n subunits) + Carbon dioxide + Undecaprenyl diphosphate  (cytosol)
   Genes: g.29562.CDS.527

26. undecaprenyl-diphosphatase, EC 3.6.1.27
   Water + Undecaprenyl diphosphate -> proton + hydrogenphosphate + Undecaprenyl phosphate  (cytosol)
   Genes: g.29562.CDS.1098

27. UDP-N-acetylglucosamine:undecaprenylphosphate N-acetylglucosamine -1-phosphate transferase, EC 2.7.8.33
   UDP-N-acetyl-alpha-D-glucosamine(2-) + Undecaprenyl phosphate -> UMP + Undecaprenyl diphospho N-acetyl-glucosamine  (cytosol)
   Genes: g.29562.CDS.2704 or g.29562.CDS.445 or g.29562.CDS.3750

28. phospho-N-acetylmuramoyl-pentapeptide-transferase (gamma-glutamate), EC 2.7.8.13
   UDP-N-acetylmuramoyl-L-alanyl-gamma-D-glutamyl-L-lysyl-D-alanyl-D-alanine + Undecaprenyl phosphate -> Undecaprenyl-diphospho-N-acetylmuramoyl-L-alanyl-gamma-D-glutamyl-L-lysyl-D-alanyl-D-alanine + UMP  (cytosol)
   Genes: g.29562.CDS.1035

29. UDP-N-acetylglucosamine-N-acetylmuramyl-(pentapeptide)pyrophosphoryl-undecaprenol N-acetylglucosamine transferase, EC 2.4.1.227
   Undecaprenyl-diphospho-N-acetylmuramoyl-L-alanyl-gamma-D-glutamyl-L-lysyl-D-alanyl-D-alanine + UDP-N-acetyl-alpha-D-glucosamine(2-) -> proton + Undecaprenyl-diphospho-N-acetylmuramoyl-(N-acetylglucosamine)-L-alanyl-gamma-D-glutamyl-L-lysyl-D-alanyl-D-alanine + UDP  (cytosol)
   Genes: g.29562.CDS.1764

30. glutamine synthetase (uaaGgla), EC 6.3.1.2
   ATP + Ammonium + Undecaprenyl-diphospho-N-acetylmuramoyl-(N-acetylglucosamine)-L-alanyl-gamma-D-glutamyl-L-lysyl-D-alanyl-D-alanine -> ADP + proton + hydrogenphosphate + Undecaprenyl-diphospho-N-acetylmuramoyl-(N-acetylglucosamine)-L-alanyl-D-isoglutaminyl-L-lysyl-D-alanyl-D-alanine  (cytosol)
   Genes: g.29562.CDS.3445

31. Undecaprenyl diphosphate synthase, EC 2.5.1.31
   Farnesyl diphosphate + 8 Isopentenyl diphosphate -> 8 Diphosphate + Undecaprenyl diphosphate  (cytosol)

32. URFGTT, EC 2.1.1.-
   2-Octaprenyl-6-methoxy-1,4-benzoquinone + S-Adenosyl-L-methionine -> 2-Octaprenyl-3-methyl-6-methoxy-1,4-benzoquinone + S-Adenosyl-L-homocysteine + proton  (cytosol)
   Genes: 1121101.3.915_13.peg

Subsystem: Cell wall biosynthesis